Pantothenate and CoA biosynthesis in Bacillus amyloliquefaciens subsp. plantarum CAU B946
Subsystem of Path2Models BMID000000140724, a genome-scale metabolic model of Bacillus amyloliquefaciens subsp. plantarum CAU B946. It holds 19 reactions and 21 genes.
The model assigns no subsystems; reactions are grouped by the KEGG pathway of their KEGG reaction, so a group may be only a fragment of its pathway. Arrows are two-way because the pipeline did not curate directions.

1. pyruvate:pyruvate acetaldehydetransferase (decarboxylating), EC 2.2.1.6, 4.1.3.18
   H(+) + 2 pyruvate <-> CO(2) + 2-acetyllactate  (intracellular)
   Genes: BACAU_2553 or BACAU_2554 or BACAU_3348

2. 2,3-Dihydroxy-3-methylbutanoate:NADP+ oxidoreductase (isomerizing), EC 1.1.1.86
   H(+) + 2-acetyllactate + NADPH <-> NADP(+) + 2,3-dihydroxy-3-methylbutanoate  (intracellular)
   Genes: BACAU_2552

3. 2,3-Dihydroxy-3-methylbutanoate hydro-lyase, EC 4.2.1.9
   2,3-dihydroxy-3-methylbutanoate <-> H2O + 3-methyl-2-oxobutanoate  (intracellular)
   Genes: BACAU_2007

4. L-Valine:2-oxoglutarate aminotransferase, EC 2.6.1.42, 2.6.1.6
   3-methyl-2-oxobutanoate + L-glutamate <-> L-valine zwitterion + 2-oxoglutarate  (intracellular)
   Genes: BACAU_0218 or BACAU_3596 or BACAU_2249

5. 5,10-Methylenetetrahydrofolate:3-methyl-2-oxobutanoate hydroxymethyltransferase, EC 2.1.2.11
   (6R)-5,10-methylenetetrahydrofolate + H2O + 3-methyl-2-oxobutanoate <-> (6S)-5,6,7,8-tetrahydrofolate + 2-dehydropantoate  (intracellular)
   Genes: BACAU_2066

6. (R)-Pantoate:NADP+ 2-oxidoreductase, EC 1.1.1.169
   H(+) + NADPH + 2-dehydropantoate <-> NADP(+) + (R)-pantoate  (intracellular)
   Genes: BACAU_1392 or BACAU_1468 or BACAU_3027

7. (R)-Pantoate:beta-alanine ligase (AMP-forming), EC 6.3.2.1
   H(+) + diphosphate(3-) + AMP + (R)-pantothenate <-> beta-alanine zwitterion + ATP + (R)-pantoate  (intracellular)
   Genes: BACAU_2065

8. L-aspartate 1-carboxy-lyase (beta-alanine-forming), EC 4.1.1.11, 4.1.1.15
   H(+) + L-aspartate(1-) <-> CO(2) + beta-alanine zwitterion  (intracellular)
   Genes: BACAU_2064

9. Pantothenate amidohydrolase, EC 3.5.1.22
   H2O + (R)-pantothenate <-> beta-alanine zwitterion + (R)-pantoate  (intracellular)
   Genes: BACAU_2065

10. N-[(R)-4'-Phosphopantothenoyl]-L-cysteine carboxy-lyase, EC 4.1.1.36
   H(+) + N-[(R)-4-phosphonatopantothenoyl]-L-cysteinate <-> CO(2) + D-pantetheine 4'-phosphate  (intracellular)
   Genes: BACAU_1524

11. ATP:pantothenate 4'-phosphotransferase, EC 2.7.1.33, 2.7.1.34
   H(+) + D-pantetheine 4'-phosphate + ADP <-> pantetheine + ATP  (intracellular)
   Genes: BACAU_0071 or BACAU_2200

12. ATP:pantetheine-4'-phosphate adenylyltransferase, EC 2.7.7.3
   H(+) + ATP + D-pantetheine 4'-phosphate <-> diphosphate(3-) + 3'-dephospho-CoA(2-)  (intracellular)
   Genes: BACAU_1459

13. ATP:dephospho-CoA 3'-phosphotransferase, EC 2.7.1.24
   H(+) + CoA + ADP <-> ATP + 3'-dephospho-CoA(2-)  (intracellular)
   Genes: BACAU_2627

14. Dephospho-CoA nucleotidohydrolase, EC 3.6.1.9
   H2O + 3'-dephospho-CoA(2-) <-> 2 H(+) + AMP + D-pantetheine 4'-phosphate  (intracellular)
   Genes: BACAU_1459

15. (R)-4'-Phosphopantothenate:L-cysteine ligase, EC 6.3.2.5
   H(+) + diphosphate(3-) + AMP + N-[(R)-4-phosphonatopantothenoyl]-L-cysteinate <-> ATP + (R)-4'-phosphopantothenate + L-cysteine zwitterion  (intracellular)
   Genes: BACAU_1524

16. (R)-4'-Phosphopantothenate:L-cysteine ligase, EC 6.3.2.5
   (R)-4'-phosphopantothenate + L-cysteine zwitterion + CTP(3-) <-> H(+) + diphosphate(3-) + CMP + N-[(R)-4-phosphonatopantothenoyl]-L-cysteinate  (intracellular)
   Genes: BACAU_1524

17. ATP:pantothenate 4'-phosphotransferase, EC 2.7.1.33
   H(+) + N-[(R)-4-phosphonatopantothenoyl]-L-cysteinate + ADP <-> ATP + N-[(R)-pantothenoyl]-L-cysteinate  (intracellular)
   Genes: BACAU_0071 or BACAU_2200

18. ATP:pantothenate 4'-phosphotransferase, EC 2.7.1.33
   H(+) + (R)-4'-phosphopantothenate + ADP <-> ATP + (R)-pantothenate  (intracellular)
   Genes: BACAU_0071 or BACAU_2200

19. CoA:apo-[acyl-carrier-protein] pantetheinephosphotransferase, EC 2.7.8.-, 2.7.8.7
   CoA + apo-[acyl-carrier protein] <-> adenosine 3',5'-bisphosphate + holo-[acyl-carrier protein]  (intracellular)
   Genes: BACAU_0435 or BACAU_0310